A KEGG organism pathway
Organism: Aeromonas schubertii (Prokaryotes > Bacteria > other Gammaproteobacteria > Aeromonas)
Genes are placed on KEGG's reference pathway by orthology. The organism may not use every step.
Only part of this genome's gene assignments is listed here. (part 3 of 8)

Reaction sequence 18:
7) New starting compound: UDP <=> dUDP. dUDP + Thioredoxin disulfide + H2O <=> Thioredoxin + UDP (R02018, EC 1.17.4.1). Catalysed by ribonucleoside-diphosphate reductase alpha chain: WL1483_4084, nrdA; ribonucleoside-diphosphate reductase beta chain: nrdB.
8) dUDP <=> dUTP. ATP + dUDP <=> ADP + dUTP (R02331, EC 2.7.4.6). Catalysed by nucleoside-diphosphate kinase: ndk.

Reaction sequence 19:
1) Oxaloacetate <=> Phosphoenolpyruvate. ATP + Oxaloacetate <=> ADP + Phosphoenolpyruvate + CO2 (R00341, EC 4.1.1.49). Catalysed by phosphoenolpyruvate carboxykinase (ATP): pckA (WL1483_532).
2) Phosphoenolpyruvate <=> 2-Phospho-D-glycerate. Reaction R00658 (eno), as in step 9 of reaction sequence 7.
3) 2-Phospho-D-glycerate <=> 3-Phospho-D-glycerate. Reaction R01518 (gpmI), as in step 8 of reaction sequence 7.
4) 3-Phospho-D-glycerate <=> 3-Phospho-D-glyceroyl phosphate. Reaction R01512 (pgk), as in step 7 of reaction sequence 7.
5) 3-Phospho-D-glyceroyl phosphate <=> D-Glyceraldehyde 3-phosphate. Reaction R01061 (gap2, gapA), as in step 6 of reaction sequence 7.
6) D-Glyceraldehyde 3-phosphate <=> Glycerone phosphate. Reaction R01015 (tpiA), as in step 5 of reaction sequence 7.
7) Glycerone phosphate + D-Glyceraldehyde 3-phosphate <=> D-Fructose 1,6-bisphosphate. Reaction R01068 (fba), as in step 4 of reaction sequence 7.
8) D-Fructose 1,6-bisphosphate <=> D-Fructose 6-phosphate. D-Fructose 1,6-bisphosphate + H2O <=> D-Fructose 6-phosphate + Orthophosphate (R00762, EC 3.1.3.11). Catalysed by fructose-1,6-bisphosphatase II: glpX (WL1483_2657); fructose-1,6-bisphosphatase I: fbp (WL1483_2111).

Reaction sequence 20:
1) L-Glutamyl-tRNA(Glu) <=> (S)-4-Amino-5-oxopentanoate. Reaction R04109 (hemA), as in step 2 of reaction sequence 8.
2) (S)-4-Amino-5-oxopentanoate <=> 5-Aminolevulinate. Reaction R02272 (WL1483_2502, hemL), as in step 3 of reaction sequence 8.
3) 5-Aminolevulinate <=> Porphobilinogen. Reaction R00036 (hemB), as in step 4 of reaction sequence 8.
4) Porphobilinogen <=> Hydroxymethylbilane. Reaction R00084 (hemC), as in step 5 of reaction sequence 8.
5) Hydroxymethylbilane <=> Uroporphyrinogen III. Reaction R03165 (hemD), as in step 6 of reaction sequence 8.
6) Uroporphyrinogen III <=> Precorrin 2. 2 S-Adenosyl-L-methionine + Uroporphyrinogen III <=> 2 S-Adenosyl-L-homocysteine + Precorrin 2 (R03194, EC 2.1.1.107). Catalysed by uroporphyrin-III C-methyltransferase / precorrin-2 dehydrogenase / sirohydrochlorin ferrochelatase: cysG3 (WL1483_1026), cysG2 (WL1483_496); uroporphyrin-III C-methyltransferase: WL1483_662.
7) Precorrin 2 <=> Sirohydrochlorin. Precorrin 2 + NAD+ <=> Sirohydrochlorin + NADH + H+ (R03947, EC 1.3.1.76). Catalysed by uroporphyrin-III C-methyltransferase / precorrin-2 dehydrogenase / sirohydrochlorin ferrochelatase: cysG3, cysG2.
8) Sirohydrochlorin <=> Siroheme. Siroheme + 2 H+ <=> Fe2+ + Sirohydrochlorin (R02864, EC 4.99.1.4). Catalysed by uroporphyrin-III C-methyltransferase / precorrin-2 dehydrogenase / sirohydrochlorin ferrochelatase: cysG3, cysG2.

Reaction sequence 21:
1) Chorismate <=> 4-Hydroxybenzoate. Reaction R01302 (ubiC), as in step 1 of reaction sequence 16.
2) 4-Hydroxybenzoate + all-trans-Polyprenyl diphosphate <=> 4-Hydroxy-3-polyprenylbenzoate. Reaction R05000 (ubiA), as in step 2 of reaction sequence 16.
3) 4-Hydroxy-3-polyprenylbenzoate <=> 2-Polyprenylphenol. Reaction R04985 (ubiD, WL1483_4718), as in step 3 of reaction sequence 16.
4) 2-Polyprenylphenol <=> 2-Polyprenyl-6-hydroxyphenol. 2-Polyprenylphenol + Prephenate + Acceptor <=> 2-Polyprenyl-6-hydroxyphenol + Phenylpyruvate + CO2 + Reduced acceptor (R13439, EC 1.97.1.15). Catalysed by 2-(all-trans-polyprenyl)phenol 6-hydroxylase (prephenate) UbiU: yhbU (WL1483_1356); 2-(all-trans-polyprenyl)phenol 6-hydroxylase (prephenate) UbiV: yhbV (WL1483_3406).
5) 2-Polyprenyl-6-hydroxyphenol <=> 2-Polyprenyl-6-methoxyphenol. Reaction R08769 (ubiG), as in step 5 of reaction sequence 16.
6) 2-Polyprenyl-6-methoxyphenol <=> 2-Methoxy-6-all-trans-polyprenyl-1,4-benzoquinol. 2-Polyprenyl-6-methoxyphenol + Prephenate + Acceptor <=> 2-Methoxy-6-all-trans-polyprenyl-1,4-benzoquinol + Phenylpyruvate + CO2 + Reduced acceptor (R13440, EC 1.97.1.15). Catalysed by 2-(all-trans-polyprenyl)phenol 6-hydroxylase (prephenate) UbiU: yhbU; 2-(all-trans-polyprenyl)phenol 6-hydroxylase (prephenate) UbiV: yhbV.
7) 2-Methoxy-6-all-trans-polyprenyl-1,4-benzoquinol <=> 5-Methoxy-2-methyl-3-(all-trans-polyprenyl)benzene-1,4-diol. Reaction R09737 (ubiE), as in step 7 of reaction sequence 16.
8) 5-Methoxy-2-methyl-3-(all-trans-polyprenyl)benzene-1,4-diol <=> 3-Demethylubiquinol. 5-Methoxy-2-methyl-3-(all-trans-polyprenyl)benzene-1,4-diol + Prephenate + Acceptor <=> 3-Demethylubiquinol + Phenylpyruvate + CO2 + Reduced acceptor (R13441, EC 1.97.1.15). Catalysed by 2-(all-trans-polyprenyl)phenol 6-hydroxylase (prephenate) UbiU: yhbU; 2-(all-trans-polyprenyl)phenol 6-hydroxylase (prephenate) UbiV: yhbV.
9) 3-Demethylubiquinol <=> Ubiquinol. Reaction R12657 (ubiG), as in step 9 of reaction sequence 16.

Reaction sequence 22:
1) Phosphoenolpyruvate + D-Erythrose 4-phosphate <=> 2-Dehydro-3-deoxy-D-arabino-heptonate 7-phosphate. Phosphoenolpyruvate + D-Erythrose 4-phosphate + H2O <=> 2-Dehydro-3-deoxy-D-arabino-heptonate 7-phosphate + Orthophosphate (R01826, EC 2.5.1.54). Catalysed by 3-deoxy-7-phosphoheptulonate synthase: aroF (WL1483_138), aroH (WL1483_2166), aroH (WL1483_3622), aroG (WL1483_73); 3-deoxy-7-phosphoheptulonate synthase: aroF (WL1483_2636).
2) 2-Dehydro-3-deoxy-D-arabino-heptonate 7-phosphate <=> 3-Dehydroquinate. 2-Dehydro-3-deoxy-D-arabino-heptonate 7-phosphate <=> 3-Dehydroquinate + Orthophosphate (R03083, EC 4.2.3.4). Catalysed by 3-dehydroquinate synthase: aroB (WL1483_3332).
3) 3-Dehydroquinate <=> 3-Dehydroshikimate. 3-Dehydroquinate <=> 3-Dehydroshikimate + H2O (R03084, EC 4.2.1.10). Catalysed by 3-dehydroquinate dehydratase II: aroQ (WL1483_1658).
4) 3-Dehydroshikimate <=> Shikimate. Shikimate + NADP+ <=> 3-Dehydroshikimate + NADPH + H+ (R02413, EC 1.1.1.25). Catalysed by shikimate dehydrogenase: aroE (WL1483_731).
5) Shikimate <=> Shikimate 3-phosphate. ATP + Shikimate <=> ADP + Shikimate 3-phosphate (R02412, EC 2.7.1.71). Catalysed by shikimate kinase: aroK (WL1483_3322).
6) Shikimate 3-phosphate <=> 5-O-(1-Carboxyvinyl)-3-phosphoshikimate. Phosphoenolpyruvate + Shikimate 3-phosphate <=> Orthophosphate + 5-O-(1-Carboxyvinyl)-3-phosphoshikimate (R03460, EC 2.5.1.19). Catalysed by 3-phosphoshikimate 1-carboxyvinyltransferase: aroA (WL1483_3358).
7) 5-O-(1-Carboxyvinyl)-3-phosphoshikimate <=> Chorismate. 5-O-(1-Carboxyvinyl)-3-phosphoshikimate <=> Chorismate + Orthophosphate (R01714, EC 4.2.3.5). Catalysed by chorismate synthase: aroC (WL1483_2605).

Reaction sequence 23:
1) D-Erythrose 4-phosphate <=> 4-Phospho-D-erythronate. D-Erythrose 4-phosphate + NAD+ + H2O <=> 4-Phospho-D-erythronate + NADH + H+ (R01825, EC 1.2.1.72). Catalysed by D-erythrose 4-phosphate dehydrogenase: epd (WL1483_2779).
2) 4-Phospho-D-erythronate <=> 2-Oxo-3-hydroxy-4-phosphobutanoate. 4-Phospho-D-erythronate + NAD+ <=> 2-Oxo-3-hydroxy-4-phosphobutanoate + NADH + H+ (R04210, EC 1.1.1.290). Catalysed by erythronate-4-phosphate dehydrogenase: pdxB (WL1483_196).
3) 2-Oxo-3-hydroxy-4-phosphobutanoate <=> O-Phospho-4-hydroxy-L-threonine. O-Phospho-4-hydroxy-L-threonine + 2-Oxoglutarate <=> 2-Oxo-3-hydroxy-4-phosphobutanoate + L-Glutamate (R05085, EC 2.6.1.52). Catalysed by phosphoserine aminotransferase: serC (WL1483_3496).
4) O-Phospho-4-hydroxy-L-threonine <=> 2-Amino-3-oxo-4-phosphonooxybutyrate. O-Phospho-4-hydroxy-L-threonine + NAD+ <=> 2-Amino-3-oxo-4-phosphonooxybutyrate + NADH + H+ (R05681, EC 1.1.1.262). Catalysed by 4-hydroxythreonine-4-phosphate dehydrogenase: pdxA (WL1483_4002).
5) 2-Amino-3-oxo-4-phosphonooxybutyrate <=> 3-Amino-2-oxopropyl phosphate. 2-Amino-3-oxo-4-phosphonooxybutyrate <=> 3-Amino-2-oxopropyl phosphate + CO2 (R07406, EC 1.1.1.262). Catalysed by 4-hydroxythreonine-4-phosphate dehydrogenase: pdxA.
6) 3-Amino-2-oxopropyl phosphate <=> Pyridoxine phosphate. 3-Amino-2-oxopropyl phosphate + 1-Deoxy-D-xylulose 5-phosphate <=> Pyridoxine phosphate + Orthophosphate + 2 H2O (R05838, EC 2.6.99.2). Catalysed by pyridoxine 5-phosphate synthase: pdxJ (WL1483_902).
7) Pyridoxine phosphate <=> Pyridoxal phosphate. Pyridoxine phosphate + Oxygen <=> Hydrogen peroxide + Pyridoxal phosphate (R00278, EC 1.4.3.5). Catalysed by pyridoxamine 5'-phosphate oxidase: pdxH (WL1483_2060).

Reaction sequence 24:
1) D-Fructose 6-phosphate <=> D-Glucosamine 6-phosphate. L-Glutamine + D-Fructose 6-phosphate <=> L-Glutamate + D-Glucosamine 6-phosphate (R00768, EC 2.6.1.16). Catalysed by glutamine---fructose-6-phosphate transaminase (isomerizing): glmS (WL1483_4184).
2) D-Glucosamine 6-phosphate <=> alpha-D-Glucosamine 1-phosphate. alpha-D-Glucosamine 1-phosphate <=> D-Glucosamine 6-phosphate (R02060, EC 5.4.2.10). Catalysed by phosphoglucosamine mutase: glmM (WL1483_4300).
3) alpha-D-Glucosamine 1-phosphate <=> N-Acetyl-alpha-D-glucosamine 1-phosphate. Acetyl-CoA + alpha-D-Glucosamine 1-phosphate <=> CoA + N-Acetyl-alpha-D-glucosamine 1-phosphate (R05332, EC 2.3.1.157). Catalysed by bifunctional UDP-N-acetylglucosamine pyrophosphorylase / glucosamine-1-phosphate N-acetyltransferase: glmU (WL1483_3711).
4) N-Acetyl-alpha-D-glucosamine 1-phosphate <=> UDP-N-acetyl-alpha-D-glucosamine. UTP + N-Acetyl-alpha-D-glucosamine 1-phosphate <=> Diphosphate + UDP-N-acetyl-alpha-D-glucosamine (R00416, EC 2.7.7.23). Catalysed by bifunctional UDP-N-acetylglucosamine pyrophosphorylase / glucosamine-1-phosphate N-acetyltransferase: glmU.
5) UDP-N-acetyl-alpha-D-glucosamine <=> UDP-N-acetyl-3-(1-carboxyvinyl)-D-glucosamine. Phosphoenolpyruvate + UDP-N-acetyl-alpha-D-glucosamine <=> UDP-N-acetyl-3-(1-carboxyvinyl)-D-glucosamine + Orthophosphate (R00660, EC 2.5.1.7). Catalysed by UDP-N-acetylglucosamine 1-carboxyvinyltransferase: murA (WL1483_3107).
6) UDP-N-acetyl-3-(1-carboxyvinyl)-D-glucosamine <=> UDP-N-acetylmuramate. UDP-N-acetylmuramate + NAD+ <=> UDP-N-acetyl-3-(1-carboxyvinyl)-D-glucosamine + NADH + H+ (R03191, EC 1.3.1.98). Catalysed by UDP-N-acetylmuramate dehydrogenase: murB (WL1483_309). Alternatively: UDP-N-acetylmuramate + NADP+ <=> UDP-N-acetyl-3-(1-carboxyvinyl)-D-glucosamine + NADPH + H+ (R03192, EC 1.3.1.98). Catalysed by UDP-N-acetylmuramate dehydrogenase: murB.

Reaction sequence 25 (genes listed for only part of it):
1) Oxaloacetate + Propanoyl-CoA <=> 2-Methylcitrate. 2-Methylcitrate + CoA <=> Propanoyl-CoA + Oxaloacetate + H2O (R00931, EC 2.3.3.5). Catalysed by 2-methylcitrate synthase: prpC.
2) 2-Methylcitrate <=> 2-Methyl-trans-aconitate. Reaction R11263.
3) 2-Methyl-trans-aconitate <=> (Z)-But-2-ene-1,2,3-tricarboxylate. Reaction R11264.
  Alternative to steps 2-3: 2-Methylcitrate <=> (Z)-But-2-ene-1,2,3-tricarboxylate. 2-Methylcitrate <=> (Z)-But-2-ene-1,2,3-tricarboxylate + H2O (R04424, EC 4.2.1.79). Catalysed by 2-methylcitrate dehydratase: prpD (WL1483_3556).
4) (Z)-But-2-ene-1,2,3-tricarboxylate <=> (2S,3R)-3-Hydroxybutane-1,2,3-tricarboxylate. (2S,3R)-3-Hydroxybutane-1,2,3-tricarboxylate <=> (Z)-But-2-ene-1,2,3-tricarboxylate + H2O (R04425, EC 4.2.1.99). Catalysed by aconitate hydratase 2 / 2-methylisocitrate dehydratase: acnB.
5) (2S,3R)-3-Hydroxybutane-1,2,3-tricarboxylate <=> Succinate. (2S,3R)-3-Hydroxybutane-1,2,3-tricarboxylate <=> Pyruvate + Succinate (R00409, EC 4.1.3.30). Catalysed by isocitrate/methylisocitrate lyase: aceA (WL1483_348); methylisocitrate lyase: prpB (WL1483_3481).
6) Succinate <=> Fumarate. Reaction R02164 (sdhA, sdhB, sdhC, sdhD, frdA, frdB, frdC, frdD), as in step 8 of reaction sequence 3.
7) Fumarate <=> (S)-Malate. Reaction R01082 (WL1483_3139), as in step 9 of reaction sequence 3.
8) (S)-Malate <=> Oxaloacetate. Reaction R00342 (mdh), as in step 10 of reaction sequence 3.

Reaction sequence 26:
1) Chorismate <=> Anthranilate. Chorismate + Ammonia <=> Anthranilate + Pyruvate + H2O (R00985, EC 4.1.3.27). Catalysed by anthranilate synthase component I: trpE (WL1483_3378); anthranilate synthase component II: WL1483_3195. Alternatively: Chorismate + L-Glutamine <=> Anthranilate + Pyruvate + L-Glutamate (R00986, EC 4.1.3.27). Catalysed by anthranilate synthase component I: trpE; anthranilate synthase component II: WL1483_3195.
2) Anthranilate <=> N-(5-Phospho-D-ribosyl)anthranilate. N-(5-Phospho-D-ribosyl)anthranilate + Diphosphate <=> Anthranilate + 5-Phospho-alpha-D-ribose 1-diphosphate (R01073, EC 2.4.2.18). Catalysed by anthranilate phosphoribosyltransferase: trpD (WL1483_2862).
3) N-(5-Phospho-D-ribosyl)anthranilate <=> 1-(2-Carboxyphenylamino)-1-deoxy-D-ribulose 5-phosphate (R03509, EC 5.3.1.24). Catalysed by indole-3-glycerol phosphate synthase / phosphoribosylanthranilate isomerase: trpCF (WL1483_1096).
4) 1-(2-Carboxyphenylamino)-1-deoxy-D-ribulose 5-phosphate <=> Indoleglycerol phosphate. 1-(2-Carboxyphenylamino)-1-deoxy-D-ribulose 5-phosphate <=> Indoleglycerol phosphate + CO2 + H2O (R03508, EC 4.1.1.48). Catalysed by indole-3-glycerol phosphate synthase / phosphoribosylanthranilate isomerase: trpCF.
5) Indoleglycerol phosphate <=> L-Tryptophan. L-Serine + Indoleglycerol phosphate <=> L-Tryptophan + D-Glyceraldehyde 3-phosphate + H2O (R02722, EC 4.2.1.20). Catalysed by tryptophan synthase alpha chain: trpA (WL1483_1758); tryptophan synthase beta chain: trpB (WL1483_1739).

Reaction sequence 27:
1) L-Glutamine <=> Carbamoyl phosphate. 2 ATP + L-Glutamine + HCO3- + H2O <=> 2 ADP + Orthophosphate + L-Glutamate + Carbamoyl phosphate (R00575, EC 6.3.5.5). Catalysed by carbamoyl-phosphate synthase large subunit: carB (WL1483_2661); carbamoyl-phosphate synthase small subunit: carA (WL1483_774).
2) Carbamoyl phosphate <=> N-Carbamoyl-L-aspartate. Carbamoyl phosphate + L-Aspartate <=> Orthophosphate + N-Carbamoyl-L-aspartate (R01397, EC 2.1.3.2). Catalysed by aspartate carbamoyltransferase catalytic subunit: pyrB (WL1483_891); aspartate carbamoyltransferase regulatory subunit: pyrI (WL1483_2652).
3) N-Carbamoyl-L-aspartate <=> (S)-Dihydroorotate. (S)-Dihydroorotate + H2O <=> N-Carbamoyl-L-aspartate (R01993, EC 3.5.2.3). Catalysed by dihydroorotase: WL1483_2812, WL1483_5043.
4) (S)-Dihydroorotate <=> Orotate. (S)-Dihydroorotate + Quinone <=> Orotate + Hydroquinone (R01868, EC 1.3.5.2). Catalysed by dihydroorotate dehydrogenase: pyrD (WL1483_1865).
5) Orotate + 5-Phospho-alpha-D-ribose 1-diphosphate <=> Orotidine 5'-phosphate. Orotidine 5'-phosphate + Diphosphate <=> Orotate + 5-Phospho-alpha-D-ribose 1-diphosphate (R01870, EC 2.4.2.10). Catalysed by orotate phosphoribosyltransferase: pyrE (WL1483_44).
6) Orotidine 5'-phosphate <=> UMP. Orotidine 5'-phosphate <=> UMP + CO2 (R00965, EC 4.1.1.23). Catalysed by orotidine-5'-phosphate decarboxylase: pyrF (WL1483_1129).

Reaction sequence 28:
1) Acetyl-CoA + Oxaloacetate <=> Citrate. Reaction R00351 (gltA, prpC), as in step 1 of reaction sequence 3.
2) Citrate <=> cis-Aconitate. Reaction R01325 (acnB), as in step 2 of reaction sequence 3.
3) cis-Aconitate <=> Isocitrate. Reaction R01900 (acnB), as in step 2 of reaction sequence 3.
4) Isocitrate <=> Glyoxylate. Isocitrate <=> Succinate + Glyoxylate (R00479, EC 4.1.3.1). Catalysed by isocitrate/methylisocitrate lyase: aceA.
5) Acetyl-CoA + Glyoxylate <=> (S)-Malate. (S)-Malate + CoA <=> Acetyl-CoA + H2O + Glyoxylate (R00472, EC 2.3.3.9). Catalysed by malate synthase: aceB (WL1483_895).
6) (S)-Malate <=> Oxaloacetate. Reaction R00342 (mdh), as in step 10 of reaction sequence 3.

Reaction sequence 29:
1) UDP-glucose <=> UDP-glucuronate. UDP-glucose + H2O + 2 NAD+ <=> UDP-glucuronate + 2 NADH + 2 H+ (R00286, EC 1.1.1.22). Catalysed by UDPglucose 6-dehydrogenase: udg (WL1483_1988).
2) UDP-glucuronate <=> UDP-L-Ara4O. UDP-glucuronate + NAD+ <=> UDP-L-Ara4O + CO2 + NADH + H+ (R07658, EC 1.1.1.305). Catalysed by UDP-4-amino-4-deoxy-L-arabinose formyltransferase / UDP-glucuronic acid dehydrogenase (UDP-4-keto-hexauronic acid decarboxylating): arnA (WL1483_257).
3) UDP-L-Ara4O <=> UDP-L-Ara4N. UDP-L-Ara4O + L-Glutamate <=> UDP-L-Ara4N + 2-Oxoglutarate (R07659, EC 2.6.1.87). Catalysed by UDP-4-amino-4-deoxy-L-arabinose-oxoglutarate aminotransferase: arnB (WL1483_2713).
4) UDP-L-Ara4N <=> UDP-L-Ara4FN. 10-Formyltetrahydrofolate + UDP-L-Ara4N <=> Tetrahydrofolate + UDP-L-Ara4FN (R07660, EC 2.1.2.13). Catalysed by UDP-4-amino-4-deoxy-L-arabinose formyltransferase / UDP-glucuronic acid dehydrogenase (UDP-4-keto-hexauronic acid decarboxylating): arnA.
5) UDP-L-Ara4FN <=> Undecaprenyl phosphate alpha-L-Ara4FN. UDP-L-Ara4FN + di-trans,poly-cis-Undecaprenyl phosphate <=> Undecaprenyl phosphate alpha-L-Ara4FN + UDP (R07661, EC 2.4.2.53). Catalysed by undecaprenyl-phosphate 4-deoxy-4-formamido-L-arabinose transferase: arnC (WL1483_3200).
6) Undecaprenyl phosphate alpha-L-Ara4FN <=> Undecaprenyl phosphate alpha-L-Ara4N. Undecaprenyl phosphate alpha-L-Ara4FN + H2O <=> Undecaprenyl phosphate alpha-L-Ara4N + Formate (R07662, EC 3.5.1.-). Catalysed by undecaprenyl phosphate-alpha-L-ara4FN deformylase: arnD (WL1483_926).

Reaction sequence 30:
1) UDP <=> dUDP. Reaction R02018 (WL1483_4084, nrdA, nrdB), as in step 7 of reaction sequence 18.
2) dUDP <=> dUTP. Reaction R02331 (ndk), as in step 8 of reaction sequence 18.
3) dUTP <=> dUMP. dUTP + H2O <=> dUMP + Diphosphate (R02100, EC 3.6.1.23). Catalysed by dUTP diphosphatase: dut (WL1483_4299).
4) dUMP <=> dTMP. dUMP + 5,10-Methylenetetrahydrofolate <=> Dihydrofolate + dTMP (R02101, EC 2.1.1.45). Catalysed by thymidylate synthase: thyA (WL1483_3210).
5) dTMP <=> dTDP. ATP + dTMP <=> ADP + dTDP (R02094, EC 2.7.4.9). Catalysed by dTMP kinase: tmk (WL1483_4217).
6) dTDP <=> dTTP. ATP + dTDP <=> ADP + dTTP (R02093, EC 2.7.4.6). Catalysed by nucleoside-diphosphate kinase: ndk.

Reaction sequence 31 (genes listed for only part of it):
1) AMP <=> IMP. Reaction R00181.
2) IMP <=> Inosine. IMP + H2O <=> Inosine + Orthophosphate (R01126, EC 3.1.3.5, 3.1.3.-). Catalysed by 5'-nucleotidase: WL1483_806, WL1483_879; 5'-nucleotidase: nagD (WL1483_327); 5'/3'-nucleotidase: surE (WL1483_4316); 5'-nucleotidase / UDP-sugar diphosphatase: nutA (WL1483_1128); GMP/IMP 5'-nucleotidase: yrfG (WL1483_1347).
3) From the substrate of step 1: AMP <=> Adenosine. AMP + H2O <=> Adenosine + Orthophosphate (R00183, EC 3.1.3.5). Catalysed by 5'-nucleotidase: WL1483_806, WL1483_879; 5'-nucleotidase: nagD; 5'/3'-nucleotidase: surE; 5'-nucleotidase / UDP-sugar diphosphatase: nutA.
4) Adenosine <=> Inosine. Adenosine + H2O <=> Inosine + Ammonia (R01560, EC 3.5.4.4). Catalysed by adenosine deaminase: add (WL1483_3915); purine-nucleoside/S-methyl-5'-thioadenosine phosphorylase / adenosine deaminase: WL1483_3335.
5) Inosine <=> Hypoxanthine. Inosine + Orthophosphate <=> Hypoxanthine + alpha-D-Ribose 1-phosphate (R01863, EC 2.4.2.1). Catalysed by purine-nucleoside phosphorylase: deoD3 (WL1483_2569), deoD (WL1483_640); purine-nucleoside/S-methyl-5'-thioadenosine phosphorylase / adenosine deaminase: WL1483_3335; purine/pyrimidine-nucleoside phosphorylase: WL1483_2613.
6) Hypoxanthine <=> Xanthine. Hypoxanthine + NAD+ + H2O <=> Xanthine + NADH + H+ (R01768, EC 1.17.1.4). Catalysed by xanthine dehydrogenase molybdenum-binding subunit: xdhA (WL1483_3263); xanthine dehydrogenase FAD-binding subunit: xdhB (WL1483_3611); xanthine dehydrogenase iron-sulfur-binding subunit: xdhC (WL1483_142).
7) Xanthine <=> Urate. Xanthine + NAD+ + H2O <=> Urate + NADH + H+ (R02103, EC 1.17.1.4). Catalysed by xanthine dehydrogenase molybdenum-binding subunit: xdhA; xanthine dehydrogenase FAD-binding subunit: xdhB; xanthine dehydrogenase iron-sulfur-binding subunit: xdhC.

Reaction sequence 32:
1) L-Glutamate <=> N-Acetyl-L-glutamate. Acetyl-CoA + L-Glutamate <=> CoA + N-Acetyl-L-glutamate (R00259, EC 2.3.1.1). Catalysed by amino-acid N-acetyltransferase: argA (WL1483_480).
2) N-Acetyl-L-glutamate <=> N-Acetyl-L-glutamate 5-phosphate. ATP + N-Acetyl-L-glutamate <=> ADP + N-Acetyl-L-glutamate 5-phosphate (R02649, EC 2.7.2.8). Catalysed by acetylglutamate kinase: argB (WL1483_2685).
3) N-Acetyl-L-glutamate 5-phosphate <=> N-Acetyl-L-glutamate 5-semialdehyde. N-Acetyl-L-glutamate 5-semialdehyde + Orthophosphate + NADP+ <=> N-Acetyl-L-glutamate 5-phosphate + NADPH + H+ (R03443, EC 1.2.1.38). Catalysed by N-acetyl-gamma-glutamyl-phosphate reductase: argC (WL1483_2953).
4) N-Acetyl-L-glutamate 5-semialdehyde <=> N-Acetylornithine. N-Acetylornithine + 2-Oxoglutarate <=> N-Acetyl-L-glutamate 5-semialdehyde + L-Glutamate (R02283, EC 2.6.1.11). Catalysed by acetylornithine/N-succinyldiaminopimelate aminotransferase: argD.
5) N-Acetylornithine <=> L-Ornithine. N-Acetylornithine + H2O <=> Acetate + L-Ornithine (R00669, EC 3.5.1.16). Catalysed by acetylornithine deacetylase: argE (WL1483_3672).

Reaction sequence 33:
1) IMP <=> Xanthosine 5'-phosphate. IMP + NAD+ + H2O <=> Xanthosine 5'-phosphate + NADH + H+ (R01130, EC 1.1.1.205). Catalysed by IMP dehydrogenase: guaB (WL1483_2534).
2) Xanthosine 5'-phosphate <=> GMP. ATP + Xanthosine 5'-phosphate + Ammonia <=> AMP + Diphosphate + GMP (R01230, EC 6.3.5.2). Catalysed by GMP synthase (glutamine-hydrolysing): guaA (WL1483_3149). Alternatively: ATP + Xanthosine 5'-phosphate + L-Glutamine + H2O <=> AMP + Diphosphate + GMP + L-Glutamate (R01231, EC 6.3.5.2). Catalysed by GMP synthase (glutamine-hydrolysing): guaA.
3) GMP <=> GDP. ATP + GMP <=> ADP + GDP (R00332, EC 2.7.4.8). Catalysed by guanylate kinase: gmk (WL1483_1852).
4) GDP <=> GTP. ATP + GDP <=> ADP + GTP (R00330, EC 2.7.4.6). Catalysed by nucleoside-diphosphate kinase: ndk.

Reaction sequence 34:
1) UMP <=> UDP. ATP + UMP <=> ADP + UDP (R00158, EC 2.7.4.22). Catalysed by uridylate kinase: pyrH (WL1483_160).
2) UDP <=> UTP. ATP + UDP <=> ADP + UTP (R00156, EC 2.7.4.6). Catalysed by nucleoside-diphosphate kinase: ndk.
3) UTP <=> CTP. ATP + UTP + Ammonia <=> ADP + Orthophosphate + CTP (R00571, EC 6.3.4.2). Catalysed by CTP synthase: pyrG (WL1483_1006). Alternatively: ATP + UTP + L-Glutamine + H2O <=> ADP + Orthophosphate + CTP + L-Glutamate (R00573, EC 6.3.4.2). Catalysed by CTP synthase: pyrG.
4) CTP <=> CDP. ATP + CDP <=> ADP + CTP (R00570, EC 2.7.4.6). Catalysed by nucleoside-diphosphate kinase: ndk.

Reaction sequence 35:
1) Sedoheptulose 7-phosphate <=> D-glycero-beta-D-manno-Heptose 7-phosphate (R05645, EC 5.3.1.28). Catalysed by D-sedoheptulose 7-phosphate isomerase: gmhA (WL1483_1537).
2) D-glycero-beta-D-manno-Heptose 7-phosphate <=> D-glycero-beta-D-manno-Heptose 1,7-bisphosphate. ATP + D-glycero-beta-D-manno-Heptose 7-phosphate <=> ADP + D-glycero-beta-D-manno-Heptose 1,7-bisphosphate (R05646, EC 2.7.1.167). Catalysed by D-beta-D-heptose 7-phosphate kinase / D-beta-D-heptose 1-phosphate adenosyltransferase: hldE (WL1483_3640).
3) D-glycero-beta-D-manno-Heptose 1,7-bisphosphate <=> D-glycero-beta-D-manno-Heptose 1-phosphate. D-glycero-beta-D-manno-Heptose 1,7-bisphosphate + H2O <=> D-glycero-beta-D-manno-Heptose 1-phosphate + Orthophosphate (R05647, EC 3.1.3.82). Catalysed by D-glycero-D-manno-heptose 1,7-bisphosphate phosphatase: gmhB1 (WL1483_2423).
4) D-glycero-beta-D-manno-Heptose 1-phosphate <=> ADP-D-glycero-beta-D-manno-heptose. ATP + D-glycero-beta-D-manno-Heptose 1-phosphate <=> Diphosphate + ADP-D-glycero-beta-D-manno-heptose (R05644, EC 2.7.7.70). Catalysed by D-beta-D-heptose 7-phosphate kinase / D-beta-D-heptose 1-phosphate adenosyltransferase: hldE.
5) ADP-D-glycero-beta-D-manno-heptose <=> ADP-L-glycero-beta-D-manno-heptose (R05176, EC 5.1.3.20). Catalysed by ADP-L-glycero-D-manno-heptose 6-epimerase: hldD (WL1483_478).

Reaction sequence 36:
1) L-Tyrosine <=> 3-(4-Hydroxyphenyl)pyruvate. L-Tyrosine + 2-Oxoglutarate <=> 3-(4-Hydroxyphenyl)pyruvate + L-Glutamate (R00734, EC 2.6.1.1, 2.6.1.57, 2.6.1.9). Catalysed by aspartate aminotransferase: aspC (WL1483_3290); histidinol-phosphate aminotransferase: hisC; aromatic-amino-acid transaminase: tyrB (WL1483_3693).
2) 3-(4-Hydroxyphenyl)pyruvate <=> Homogentisate. 3-(4-Hydroxyphenyl)pyruvate + Oxygen <=> Homogentisate + CO2 (R02521, EC 1.13.11.27). Catalysed by 4-hydroxyphenylpyruvate dioxygenase: vllY (WL1483_447).
3) Homogentisate <=> 4-Maleylacetoacetate. Homogentisate + Oxygen <=> 4-Maleylacetoacetate (R02519, EC 1.13.11.5). Catalysed by homogentisate 1,2-dioxygenase: WL1483_4503.
4) 4-Maleylacetoacetate <=> 4-Fumarylacetoacetate (R03181, EC 5.2.1.2). Catalysed by maleylacetoacetate isomerase: maiA (WL1483_2230).
5) 4-Fumarylacetoacetate <=> Acetoacetate + Fumarate. Acetoacetate + Fumarate <=> 4-Fumarylacetoacetate + H2O (R01364, EC 3.7.1.2). Catalysed by fumarylacetoacetate (FAA) hydrolase: WL1483_1108.

Reaction sequence 37:
1) L-Aspartate <=> Iminoaspartate. L-Aspartate + Oxygen <=> Iminoaspartate + Hydrogen peroxide (R00481, EC 1.4.3.16). Catalysed by L-aspartate oxidase: nadB (WL1483_1979).
2) Iminoaspartate <=> Quinolinate. Quinolinate + 2 H2O + Orthophosphate <=> Iminoaspartate + Glycerone phosphate (R04292, EC 2.5.1.72). Catalysed by quinolinate synthase: nadA (WL1483_1122).
3) Quinolinate <=> Nicotinate D-ribonucleotide. Nicotinate D-ribonucleotide + Diphosphate + CO2 <=> Quinolinate + 5-Phospho-alpha-D-ribose 1-diphosphate (R03348, EC 2.4.2.19). Catalysed by nicotinate-nucleotide pyrophosphorylase (carboxylating): nadC (WL1483_3425).
4) Nicotinate D-ribonucleotide <=> Deamino-NAD+. ATP + Nicotinate D-ribonucleotide <=> Diphosphate + Deamino-NAD+ (R03005, EC 2.7.7.18). Catalysed by nicotinate-nucleotide adenylyltransferase: nadD (WL1483_3419).
5) Deamino-NAD+ <=> NAD+. ATP + Deamino-NAD+ + L-Glutamine + H2O <=> AMP + Diphosphate + NAD+ + L-Glutamate (R00257, EC 6.3.5.1). Catalysed by NAD+ synthase (glutamine-hydrolysing): nadE (WL1483_2153).

Reaction sequence 38:
1) D-Fructose 6-phosphate + D-Glyceraldehyde 3-phosphate <=> D-Erythrose 4-phosphate + D-Xylulose 5-phosphate (R01067, EC 2.2.1.1). Catalysed by transketolase: tkt1 (WL1483_4343).
2) D-Erythrose 4-phosphate + D-Fructose 6-phosphate <=> Sedoheptulose 7-phosphate + D-Glyceraldehyde 3-phosphate. Sedoheptulose 7-phosphate + D-Glyceraldehyde 3-phosphate <=> D-Erythrose 4-phosphate + D-Fructose 6-phosphate (R08575, EC 2.2.1.2). Catalysed by transaldolase: tal (WL1483_1654).
3) Sedoheptulose 7-phosphate + D-Glyceraldehyde 3-phosphate <=> D-Ribose 5-phosphate + D-Xylulose 5-phosphate (R01641, EC 2.2.1.1). Catalysed by transketolase: tkt1.
4) D-Xylulose 5-phosphate <=> D-Ribulose 5-phosphate. D-Ribulose 5-phosphate <=> D-Xylulose 5-phosphate (R01529, EC 5.1.3.1). Catalysed by ribulose-phosphate 3-epimerase: rpe (WL1483_3061).
5) D-Ribulose 5-phosphate <=> D-Ribose 5-phosphate. D-Ribose 5-phosphate <=> D-Ribulose 5-phosphate (R01056, EC 5.3.1.6). Catalysed by ribose 5-phosphate isomerase A: rpiA (WL1483_3256).

Reaction sequence 39:
1) Pantothenate <=> D-4'-Phosphopantothenate. ATP + Pantothenate <=> ADP + D-4'-Phosphopantothenate (R03018, EC 2.7.1.33). Catalysed by type I pantothenate kinase: coaA (WL1483_520).
2) D-4'-Phosphopantothenate <=> (R)-4'-Phosphopantothenoyl-L-cysteine. CTP + D-4'-Phosphopantothenate + L-Cysteine <=> CMP + Diphosphate + (R)-4'-Phosphopantothenoyl-L-cysteine (R04231, EC 6.3.2.5). Catalysed by phosphopantothenoylcysteine decarboxylase / phosphopantothenate---cysteine ligase: coaBC (WL1483_681).
3) (R)-4'-Phosphopantothenoyl-L-cysteine <=> Pantetheine 4'-phosphate. (R)-4'-Phosphopantothenoyl-L-cysteine <=> Pantetheine 4'-phosphate + CO2 (R03269, EC 4.1.1.36). Catalysed by phosphopantothenoylcysteine decarboxylase / phosphopantothenate---cysteine ligase: coaBC.
4) Pantetheine 4'-phosphate <=> Dephospho-CoA. ATP + Pantetheine 4'-phosphate <=> Diphosphate + Dephospho-CoA (R03035, EC 2.7.7.3). Catalysed by pantetheine-phosphate adenylyltransferase: coaD (WL1483_3045).
5) Dephospho-CoA <=> CoA. ATP + Dephospho-CoA <=> ADP + CoA (R00130, EC 2.7.1.24). Catalysed by dephospho-CoA kinase: coaE (WL1483_3670).

Reaction sequence 40:
1) Pimeloyl-[acyl-carrier protein] <=> 8-Amino-7-oxononanoate. Pimeloyl-[acyl-carrier protein] + L-Alanine <=> 8-Amino-7-oxononanoate + Acyl-carrier protein + CO2 (R10124, EC 2.3.1.47). Catalysed by 8-amino-7-oxononanoate synthase: bioF (WL1483_4066).
2) New starting compound: Pimeloyl-CoA <=> 8-Amino-7-oxononanoate. Pimeloyl-CoA + L-Alanine <=> 8-Amino-7-oxononanoate + CoA + CO2 (R03210, EC 2.3.1.47). Catalysed by 8-amino-7-oxononanoate synthase: bioF.
3) 8-Amino-7-oxononanoate <=> 7,8-Diaminononanoate. S-Adenosyl-L-methionine + 8-Amino-7-oxononanoate <=> S-Adenosyl-4-methylthio-2-oxobutanoate + 7,8-Diaminononanoate (R03231, EC 2.6.1.62). Catalysed by adenosylmethionine---8-amino-7-oxononanoate aminotransferase: bioA (WL1483_2841).
4) 7,8-Diaminononanoate <=> Dethiobiotin. ATP + 7,8-Diaminononanoate + CO2 <=> ADP + Orthophosphate + Dethiobiotin (R03182, EC 6.3.3.3). Catalysed by dethiobiotin synthetase: bioD (WL1483_380).
5) Dethiobiotin <=> Biotin. Dethiobiotin + Sulfur donor + 2 S-Adenosyl-L-methionine + 2 e- + 2 H+ <=> Biotin + 2 L-Methionine + 2 5'-Deoxyadenosine (R01078, EC 2.8.1.6). Catalysed by biotin synthase: bioB (WL1483_3465).

Reaction sequence 41:
1) GTP <=> (8S)-3',8-Cyclo-7,8-dihydroguanosine 5'-triphosphate. GTP + S-Adenosyl-L-methionine + Reduced acceptor <=> (8S)-3',8-Cyclo-7,8-dihydroguanosine 5'-triphosphate + 5'-Deoxyadenosine + L-Methionine + Acceptor (R09394, EC 4.1.99.22). Catalysed by GTP 3',8-cyclase: moaA (WL1483_171).
2) (8S)-3',8-Cyclo-7,8-dihydroguanosine 5'-triphosphate <=> Precursor Z. (8S)-3',8-Cyclo-7,8-dihydroguanosine 5'-triphosphate + H2O <=> Precursor Z + Diphosphate (R11372, EC 4.6.1.17). Catalysed by cyclic pyranopterin monophosphate synthase: moaC (WL1483_1332).
3) Precursor Z <=> Molybdopterin. Precursor Z + 2 Thiocarboxy-[sulfur-carrier protein] <=> Molybdopterin + 2 Sulfur-carrier protein (R09395, EC 2.8.1.12). Catalysed by molybdopterin synthase catalytic subunit: moaE (WL1483_61).

This pathway is Metabolic pathways - Aeromonas schubertii.
KEGG pathway asr01100
